One subsystem of AGORA 1.03 Edwardsiella tarda ATCC 23685, a genome-scale metabolic model of Edwardsiella tarda ATCC 23685: 18 reactions and 6 genes.

1. Hydrolysis of L-alanyl-L-aspartate
   L-alanyl-L-aspartate + H2O <-> L-alanine + L-aspartate(1-)  (cytosol)
   Genes: 500638.3.peg.1965 or 500638.3.peg.2230 or 500638.3.peg.2321 or 500638.3.peg.2523 or 500638.3.peg.2736 or 500638.3.peg.738

2. Hydrolysis of L-alanyl-L-glutamine
   L-alanyl-L-glutamine + H2O <-> L-alanine + L-glutamine  (cytosol)
   Genes: 500638.3.peg.1965 or 500638.3.peg.2230 or 500638.3.peg.2321 or 500638.3.peg.2523 or 500638.3.peg.2736 or 500638.3.peg.738

3. Hydrolysis of L-alanyl-L-glutamate
   L-alanyl-L-glutamate + H2O <-> L-alanine + L-glutamate(1-)  (cytosol)
   Genes: 500638.3.peg.1965 or 500638.3.peg.2230 or 500638.3.peg.2321 or 500638.3.peg.2523 or 500638.3.peg.2736 or 500638.3.peg.738

4. Hydrolysis of L-alanylglycine
   L-alanylglycine + H2O <-> L-alanine + Glycine  (cytosol)
   Genes: 500638.3.peg.1965 or 500638.3.peg.2230 or 500638.3.peg.2321 or 500638.3.peg.2523 or 500638.3.peg.2736 or 500638.3.peg.738

5. Hydrolysis of L-alanyl-L-histidine
   L-alanyl-L-histidine + H2O <-> L-alanine + L-histidine  (cytosol)
   Genes: 500638.3.peg.1965 or 500638.3.peg.2230 or 500638.3.peg.2321 or 500638.3.peg.2523 or 500638.3.peg.2736 or 500638.3.peg.738

6. Hydrolysis of L-alanyl-L-leucine
   L-alanyl-L-leucine + H2O <-> L-alanine + L-leucine  (cytosol)
   Genes: 500638.3.peg.1965 or 500638.3.peg.2230 or 500638.3.peg.2321 or 500638.3.peg.2523 or 500638.3.peg.2736 or 500638.3.peg.738

7. Hydrolysis of L-alanyl-L-threonine
   L-alanyl-L-threonine + H2O <-> L-alanine + L-threonine  (cytosol)
   Genes: 500638.3.peg.1965 or 500638.3.peg.2230 or 500638.3.peg.2321 or 500638.3.peg.2523 or 500638.3.peg.2736 or 500638.3.peg.738

8. Hydrolysis of L-methionyl-L-alanine
   H2O + L-methionyl-L-alanine <-> L-alanine + L-methionine  (cytosol)
   Genes: 500638.3.peg.1965 or 500638.3.peg.2230 or 500638.3.peg.2321 or 500638.3.peg.2523 or 500638.3.peg.2736 or 500638.3.peg.738

9. Hydrolysis of Glycyl-L-methionine
   Glycyl-L-methionine + H2O <-> Glycine + L-methionine  (cytosol)
   Genes: 500638.3.peg.1965 or 500638.3.peg.2230 or 500638.3.peg.2321 or 500638.3.peg.2523 or 500638.3.peg.2736 or 500638.3.peg.738

10. Hydrolysis of Glycyl-L-asparagine
   Glycyl-L-asparagine + H2O <-> L-asparagine + Glycine  (cytosol)
   Genes: 500638.3.peg.1965 or 500638.3.peg.2230 or 500638.3.peg.2321 or 500638.3.peg.2523 or 500638.3.peg.2736 or 500638.3.peg.738

11. Hydrolysis of Glycyl-L-aspartate
   Glycyl-L-aspartate + H2O <-> L-aspartate(1-) + Glycine  (cytosol)
   Genes: 500638.3.peg.1965 or 500638.3.peg.2230 or 500638.3.peg.2321 or 500638.3.peg.2523 or 500638.3.peg.2736 or 500638.3.peg.738

12. Hydrolysis of Glycyl-L-glutamine
   Glycyl-L-glutamine + H2O <-> L-glutamine + Glycine  (cytosol)
   Genes: 500638.3.peg.1965 or 500638.3.peg.2230 or 500638.3.peg.2321 or 500638.3.peg.2523 or 500638.3.peg.2736 or 500638.3.peg.738

13. Hydrolysis of Glycyl-L-glutamate
   Glycyl-L-glutamate + H2O <-> L-glutamate(1-) + Glycine  (cytosol)
   Genes: 500638.3.peg.1965 or 500638.3.peg.2230 or 500638.3.peg.2321 or 500638.3.peg.2523 or 500638.3.peg.2736 or 500638.3.peg.738

14. Hydrolysis of Glycylleucine, EC 3.4.11.2
   Glycylleucine + H2O <-> Glycine + L-leucine  (cytosol)
   Genes: 500638.3.peg.1965 or 500638.3.peg.2230 or 500638.3.peg.2321 or 500638.3.peg.2523 or 500638.3.peg.2736 or 500638.3.peg.738

15. Hydrolysis of Glycylphenylalanine, EC 3.4.11.2, 3.4.13
   Glycylphenylalanine + H2O <-> Glycine + L-phenylalanine  (cytosol)
   Genes: 500638.3.peg.1965 or 500638.3.peg.2230 or 500638.3.peg.2321 or 500638.3.peg.2523 or 500638.3.peg.2736 or 500638.3.peg.738

16. Hydrolysis of Prolylglycine, EC 3.4.13.18
   Glycylproline + H2O <-> Glycine + L-proline  (cytosol)
   Genes: 500638.3.peg.1965 or 500638.3.peg.2230 or 500638.3.peg.2321 or 500638.3.peg.2523 or 500638.3.peg.2736 or 500638.3.peg.738

17. Hydrolysis of Glycyl-L-tyrosine
   Glycyl-L-tyrosine + H2O <-> Glycine + L-tyrosine  (cytosol)
   Genes: 500638.3.peg.1965 or 500638.3.peg.2230 or 500638.3.peg.2321 or 500638.3.peg.2523 or 500638.3.peg.2736 or 500638.3.peg.738

18. Gly-Cys aminopeptidase
   Gly-Cys + H2O -> L-cysteine + Glycine  (cytosol)
   Genes: 500638.3.peg.1965 or 500638.3.peg.2230 or 500638.3.peg.2321 or 500638.3.peg.2523 or 500638.3.peg.2736 or 500638.3.peg.738

Subsystem: Peptide metabolism